Arginine and proline metabolism in Sphingomonas phyllosphaerae 5 2
Subsystem of EMBL GEMs Sphingomonas phyllosphaerae 5 2, a genome-scale metabolic model of Sphingomonas phyllosphaerae 5 2. It holds 29 reactions and 22 genes.
The model file names no subsystems; reactions are grouped by the subsystem or pathway that their identifiers have in BiGG, VMH, KEGG or MetaCyc, so a group may be only a fragment of its pathway.

reaction | equation | compartment | EC | gene rule | PMID
4-aminobutyrate transaminase | 4-Aminobutanoate + 2-Oxoglutarate -> L-Glutamate + Succinic semialdehyde | cytosol | 2.6.1.19 | WP_043131325.1 | -
N-acetylglutamate synthase | Acetyl-CoA + L-Glutamate -> N-Acetyl-L-glutamate + Coenzyme A + H+ | cytosol | 2.3.1.1 | WP_022686302.1 | -
Acetylglutamate kinase | N-Acetyl-L-glutamate + ATP -> N-Acetyl-L-glutamyl 5-phosphate + ADP | cytosol | 2.7.2.8 | WP_022687130.1 | -
N-acetyl-g-glutamyl-phosphate reductase | N-Acetyl-L-glutamate 5-semialdehyde + Nicotinamide adenine dinucleotide phosphate + Phosphate <-> N-Acetyl-L-glutamyl 5-phosphate + H+ + Nicotinamide adenine dinucleotide phosphate - reduced | cytosol | 1.2.1.38 | WP_022686975.1 | -
Acetylornithine transaminase | N2-Acetyl-L-ornithine + 2-Oxoglutarate <-> N-Acetyl-L-glutamate 5-semialdehyde + L-Glutamate | cytosol | 2.6.1.11 | WP_043131325.1 | -
Glutamate 5-kinase | ATP + L-Glutamate -> ADP + L-Glutamate 5-phosphate | cytosol | 2.7.2.11 | WP_022687457.1 | -
Glutamate-5-semialdehyde dehydrogenase | L-Glutamate 5-phosphate + H+ + Nicotinamide adenine dinucleotide phosphate - reduced -> L-Glutamate 5-semialdehyde + Nicotinamide adenine dinucleotide phosphate + Phosphate | cytosol | 1.2.1.41 | WP_022686169.1 | -
L-glutamate 5-semialdehyde dehydratase (spontaneous) | L-Glutamate 5-semialdehyde -> 1-Pyrroline-5-carboxylate + H+ + H2O | cytosol | - | none (spontaneous) | -
1-pyrroline-5-carboxylate dehydrogenase | 1-Pyrroline-5-carboxylate + 2 H2O + Nicotinamide adenine dinucleotide -> L-Glutamate + H+ + Nicotinamide adenine dinucleotide - reduced | cytosol | 1.5.1.12 | WP_022686428.1 or WP_022687109.1 | -
Pyrroline-5-carboxylate reductase | 1-Pyrroline-5-carboxylate + 2 H+ + Nicotinamide adenine dinucleotide phosphate - reduced -> Nicotinamide adenine dinucleotide phosphate + L-Proline | cytosol | 1.5.1.2 | WP_022686118.1 | -
Proline dehydrogenase | Flavin adenine dinucleotide oxidized + L-Proline -> 1-Pyrroline-5-carboxylate + Flavin adenine dinucleotide reduced + H+ | cytosol | 1.5.99.8 | WP_022686428.1 | -
Pyrroline-5-carboxylate reductase(nadh) | 1-Pyrroline-5-carboxylate + 2 H+ + Nicotinamide adenine dinucleotide - reduced -> Nicotinamide adenine dinucleotide + L-Proline | cytosol | 1.5.99.8 | WP_022686118.1 | -
Gamma-hydroxybutyrate dehydrogenase (NADH) | H+ + Nicotinamide adenine dinucleotide - reduced + Succinic semialdehyde <-> Gamma-hydroxybutyrate + Nicotinamide adenine dinucleotide | cytosol | 1.1.1.61 | - | -
Succinate-semialdehyde dehydrogenase (NAD) | H2O + Nicotinamide adenine dinucleotide + Succinic semialdehyde -> 2 H+ + Nicotinamide adenine dinucleotide - reduced + Succinate | cytosol | 1.2.1.24 | WP_022685589.1 | -
Succinate-semialdehyde dehydrogenase (NADP) | H2O + Nicotinamide adenine dinucleotide phosphate + Succinic semialdehyde -> 2 H+ + Nicotinamide adenine dinucleotide phosphate - reduced + Succinate | cytosol | 1.2.1.79 | WP_022685589.1 or WP_022687109.1 | -
Agmatinase | Agmatine + H2O -> Putrescine + Urea | cytosol | 3.5.3.11 | - | -
Aminopeptidase (pro-gly) | H2O + L-Prolinylglycine -> Glycine + L-Proline | cytosol | - | WP_022685943.1 or WP_028056376.1 or WP_028056736.1 | -
Arginine decarboxylase | L-Arginine + H+ -> Agmatine + CO2 | periplasm | 4.1.1.19 | - | -
Carbamoyl-phosphate synthase (glutamine-hydrolysing) | 2 ATP + L-Glutamine + H2O + Bicarbonate -> 2 ADP + Carbamoyl phosphate + L-Glutamate + 2 H+ + Phosphate | cytosol | 6.3.5.5 | WP_022685894.1 or WP_022685895.1 or (WP_022685894.1 and WP_022685895.1) | -
Ornithine carbamoyltransferase | Carbamoyl phosphate + Ornithine <-> L-Citrulline + H+ + Phosphate | cytosol | 2.1.3.3 | WP_022687502.1 | -
Argininosuccinate synthase | L-Aspartate + ATP + L-Citrulline -> AMP + N(omega)-(L-Arginino)succinate + H+ + Diphosphate | cytosol | 6.3.4.5 | WP_022688000.1 | -
Argininosuccinate lyase | N(omega)-(L-Arginino)succinate <-> L-Arginine + Fumarate | cytosol | 4.3.2.1 | WP_028056332.1 | -
Arginine succinyltransferase | L-Arginine + Succinyl-CoA -> Coenzyme A + H+ + N2-Succinyl-L-arginine | cytosol | 2.3.1.109 | WP_022686541.1 | -
Succinylarginine dihydrolase | 2 H+ + 2 H2O + N2-Succinyl-L-arginine -> CO2 + 2 Ammonium + N2-Succinyl-L-ornithine | cytosol | 3.5.3.23 | WP_022686542.1 or WP_043131325.1 | -
Succinylornithine transaminase | 2-Oxoglutarate + N2-Succinyl-L-ornithine -> L-Glutamate + N2-Succinyl-L-glutamate 5-semialdehyde | cytosol | 2.6.1.81 | WP_022686542.1 or WP_043131325.1 | -
Succinylglutamic semialdehyde dehydrogenase | H2O + Nicotinamide adenine dinucleotide + N2-Succinyl-L-glutamate 5-semialdehyde -> 2 H+ + Nicotinamide adenine dinucleotide - reduced + N2-Succinyl-L-glutamate | cytosol | 1.2.1.71 | WP_022685874.1 | -
Succinylglutamate desuccinylase | H2O + N2-Succinyl-L-glutamate -> L-Glutamate + Succinate | cytosol | 3.5.1.96 | - | -
Ornithine Decarboxylase | H+ + Ornithine -> CO2 + Putrescine | cytosol | 4.1.1.17 | WP_022686726.1 | -
Ornithine transaminase | 2-Oxoglutarate + Ornithine -> L-Glutamate + L-Glutamate 5-semialdehyde | cytosol | 2.6.1.13 | WP_043131325.1 | -

Genes: WP_043131325.1, WP_022687130.1, WP_022686302.1, WP_022686975.1, WP_022685943.1, WP_028056376.1, WP_028056736.1, WP_028056332.1, WP_022688000.1, WP_022686541.1, WP_022685894.1, WP_022685895.1, WP_022686169.1, WP_022687457.1, WP_022687502.1, WP_022686726.1, WP_022686428.1, WP_022687109.1, WP_022686118.1, WP_022686542.1, WP_022685874.1, WP_022685589.1